2702.97 (emmamglass/bacterialvaginosis_interactions): Glyoxylate and dicarboxylate metabolism
Organism: Gardnerella vaginalis
3 reactions and 4 genes.
The model file names no subsystems; reactions are grouped by the subsystem or pathway that their identifiers have in BiGG, VMH, KEGG or MetaCyc, so a group may be only a fragment of its pathway.
Identifiers like hae:halTADL_3051 are KEGG genes, often of other species, which seem to stand in for this genome's matching genes.

1. Formyltetrahydrofolate Hydrolase, EC 3.5.1.10
   10-Formyltetrahydrofolate + H2O <=> Formate + Tetrahydrofolate + H+  (cytosol)
   Genes: hae:halTADL_3051

2. Phosphoglycolate Phosphatase, Glyoxysomal, EC 3.1.3.18
   2-Phosphoglycolate + H2O => Glycolate + Phosphate  (cytosol)
   Genes: gvg:HMPREF0421_20820 or cgy:CGLY_10085

3. 1,2-Ethanediol:Nad+ Oxidoreductase, EC 1.1.1.77
   1,2-Ethanediol + NAD <=> NADH + H+ + Glycolaldehyde  (cytosol)
   Genes: gvh:HMPREF9231_0868